One subsystem of reduced_model_S8 (LewisLabUCSD/iCHO3K), a genome-scale metabolic model of an organism or community that the file does not name: 4 reactions and 43 genes.

1. cytochrome c oxidase, mitochondrial Complex IV
   7.92 H+ [mitochondrion] + o2 [mitochondrion] + 4 ferrocytochrome c [mitochondrion] → 1.96 h2o [mitochondrion] + 4 ferricytochrome c [mitochondrion] + 4 H+ [mitochondrial intermembrane space] + 0.02 superoxide anion [mitochondrion]
   Genes: COX1 and COX2 and COX3 and LOC100770670 and LOC100757022 and LOC100765757 and LOC100768321 and LOC100764001 and LOC100757101 and (LOC100766809 or LOC100768457) and LOC113837268 and LOC103161269 and (LOC100756540 or LOC100767351) and (LOC100764866 or LOC100772782) and LOC103158861 and (LOC100756118 or LOC100759281) and LOC100755207 and LOC100767292 and LOC100764018 and LOC100762701 and LOC100761465 and LOC100759549 and LOC100766959 and LOC100761903 and LOC100756398 and LOC100763079 and LOC100772471 and LOC100751499 and LOC100758725 and LOC100758878 and LOC100768660 and LOC100769017

2. Complex II reaction for respiratory chain
   ubiquinone-10 + FADH2 → ubiquinol-10 + FAD  (mitochondrion)
   Genes: Etfdh or (Etfb and Etfa)

3. inorganic diphosphatase, EC 3.6.1.1
   diphosphate + h2o → H+ + 2 phosphate  (cytosol)
   Genes: Ppa1 or Lhpp or Prune1

4. inorganic diphosphatase, EC 3.6.1.1
   h2o + diphosphate → H+ + 2 phosphate  (mitochondrion)
   Genes: LOC100756805

Genes: COX1, COX2, COX3, LOC100770670, LOC100757022, LOC100765757, LOC100768321, LOC100764001, LOC100757101, LOC100766809, LOC100768457, LOC113837268, LOC103161269, LOC100756540, LOC100767351, LOC100764866, LOC100772782, LOC103158861, LOC100756118, LOC100759281, LOC100755207, LOC100767292, LOC100764018, LOC100762701, LOC100761465, LOC100759549, LOC100766959, LOC100761903, LOC100756398, LOC100763079, LOC100772471, LOC100751499, LOC100758725, LOC100758878, LOC100768660, LOC100769017, Etfdh, Etfb, Etfa, Ppa1, Lhpp, Prune1, LOC100756805

Subsystem: OXIDATIVE PHOSPHORYLATION